Arginine biosynthesis - Rhodococcus sp. JVH1
KEGG pathway rhoj00220
Organism: Rhodococcus sp. JVH1 (Prokaryotes > Bacteria > Actinomycetota > Rhodococcus)
The steps and any description are KEGG's general ones. This genome's genes are matched to them by orthology.
Only part of this genome's gene assignments is listed here.
Class: Metabolism > Amino acid metabolism

Ornithine-ammonia cycle (module M00978, complete in this genome):
1. Ammonia => L-Glutamine. ATP + L-Glutamate + Ammonia <=> ADP + Orthophosphate + L-Glutamine (R00253, EC 6.3.1.2). Catalysed by glutamine synthetase: JVH1_39630.
2. L-Glutamine => Carbamoyl phosphate. 2 ATP + L-Glutamine + HCO3- + H2O <=> 2 ADP + Orthophosphate + L-Glutamate + Carbamoyl phosphate (R00575, EC 6.3.5.5). Catalysed by carbamoyl-phosphate synthase large subunit: carB (JVH1_00725); carbamoyl-phosphate synthase small subunit: carA (JVH1_00730).
3. Carbamoyl phosphate => L-Citrulline. Carbamoyl phosphate + L-Ornithine <=> Orthophosphate + L-Citrulline (R01398, EC 2.1.3.3). Catalysed by ornithine carbamoyltransferase: argF (JVH1_32970).
4. L-Citrulline => N-(L-Arginino)succinate. ATP + L-Citrulline + L-Aspartate <=> AMP + Diphosphate + N-(L-Arginino)succinate (R01954, EC 6.3.4.5). Catalysed by argininosuccinate synthase: JVH1_32980.
5. N-(L-Arginino)succinate => L-Arginine. N-(L-Arginino)succinate <=> Fumarate + L-Arginine (R01086, EC 4.3.2.1). Catalysed by argininosuccinate lyase: argH (JVH1_32985).
6. L-Arginine => CO2 + Ammonia. L-Arginine + 2 H2O <=> L-Ornithine + CO2 + 2 Ammonia (R13308, EC 3.5.3.27). Catalysed by arginine dihydrolase: ddaH (JVH1_05485).

Ornithine biosynthesis, glutamate => ornithine (module M00028, complete in this genome):
1. L-Glutamate => N-Acetyl-L-glutamate. Acetyl-CoA + L-Glutamate <=> CoA + N-Acetyl-L-glutamate (R00259, EC 2.3.1.1). Catalysed by amino-acid N-acetyltransferase: JVH1_02235; glutamate N-acetyltransferase / amino-acid N-acetyltransferase: argJ (JVH1_32955); N-acetylglutamate synthase: JVH1_26400.
2. N-Acetyl-L-glutamate => N-Acetyl-L-glutamate 5-phosphate. ATP + N-Acetyl-L-glutamate <=> ADP + N-Acetyl-L-glutamate 5-phosphate (R02649, EC 2.7.2.8). Catalysed by acetylglutamate kinase: argB (JVH1_32960).
3. N-Acetyl-L-glutamate 5-phosphate => N-Acetyl-L-glutamate 5-semialdehyde. N-Acetyl-L-glutamate 5-semialdehyde + Orthophosphate + NADP+ <=> N-Acetyl-L-glutamate 5-phosphate + NADPH + H+ (R03443, EC 1.2.1.38). Catalysed by N-acetyl-gamma-glutamyl-phosphate reductase: argC (JVH1_32950).
4. N-Acetyl-L-glutamate 5-semialdehyde => N-Acetylornithine. N-Acetylornithine + 2-Oxoglutarate <=> N-Acetyl-L-glutamate 5-semialdehyde + L-Glutamate (R02283, EC 2.6.1.11). Catalysed by acetylornithine/N-succinyldiaminopimelate aminotransferase: JVH1_32965.
5. N-Acetylornithine <=> L-Ornithine. N-Acetylornithine + L-Glutamate <=> L-Ornithine + N-Acetyl-L-glutamate (R02282, EC 2.3.1.35). Catalysed by glutamate N-acetyltransferase / amino-acid N-acetyltransferase: argJ.

Further reactions:
* L-Glutamate <=> Ammonia. L-Glutamate + NAD+ + H2O <=> 2-Oxoglutarate + Ammonia + NADH + H+ (R00243, EC 1.4.1.3). Catalysed by glutamate dehydrogenase (NAD(P)+): JVH1_34940.
* L-Glutamate <=> Ammonia. L-Glutamate + NADP+ + H2O <=> 2-Oxoglutarate + Ammonia + NADPH + H+ (R00248, EC 1.4.1.3, 1.4.1.4). Catalysed by glutamate dehydrogenase (NAD(P)+): JVH1_34940; glutamate dehydrogenase (NADP+): gdhA (JVH1_30325).
* L-Arginine <=> L-Citrulline. L-Arginine + H2O <=> L-Citrulline + Ammonia (R00552, EC 3.5.3.6). Catalysed by arginine deiminase: arcA (JVH1_08055).
* L-Arginine <=> L-Citrulline. 2 L-Arginine + 3 Reduced flavodoxin + 4 Oxygen <=> 2 L-Citrulline + 2 Nitric oxide + 3 Oxidized flavodoxin + 4 H2O (R11711, EC 1.14.14.47). Catalysed by nitric-oxide synthase, bacterial: JVH1_23550.
* L-Glutamine => Ammonia. L-Glutamine + H2O <=> L-Glutamate + Ammonia (R00256, EC 3.5.1.2, 6.3.5.5). Catalysed by glutaminase: glsA (JVH1_01770); carbamoyl-phosphate synthase large subunit: carB; carbamoyl-phosphate synthase small subunit: carA; phosphoribosylformylglycinamidine synthase subunit PurQ / glutaminase: purQ (JVH1_12140).
* Urea-1-carboxylate => CO2. Urea-1-carboxylate + H2O <=> 2 CO2 + 2 Ammonia (R00005, EC 3.5.1.54). Catalysed by allophanate hydrolase: atzF (JVH1_26595).
* Urea => Ammonia + HCO3-. Urea + 2 H2O <=> HCO3- + 2 Ammonia (R13420, EC 3.5.1.5). Catalysed by urease subunit alpha: JVH1_07930; urease subunit beta: JVH1_07935; urease subunit gamma: JVH1_07940.
* 2-Oxoglutarate => L-Glutamate. L-Alanine + 2-Oxoglutarate <=> Pyruvate + L-Glutamate (R00258, EC 2.6.1.2). Catalysed by alanine-synthesizing transaminase: JVH1_09075.

Modules complete in this genome:
* Ornithine biosynthesis, glutamate => ornithine (M00028)
* Arginine biosynthesis, ornithine => arginine (M00844)
* Ornithine-ammonia cycle (M00978)
